AGORA 1.03 Lactobacillus mucosae LM1: Propanoate metabolism
Organism: Lactobacillus mucosae LM1
5 reactions and 10 genes.

- 2-Hydroxybutyrate + NAD+ <=> 2-Oxobutanoate + H+ + NADH in the cytosol. 2-Hydroxybutyrate:NAD+ Oxidoreductase (EC 1.1.1.27), encoded by g.24465.CDS.1344 or g.24465.CDS.702 or g.24465.CDS.254 or g.24465.CDS.1700 or g.24465.CDS.1834 or g.24465.CDS.200 or g.24465.CDS.1792.
- Malonyl-CoA + pyruvate <=> Acetyl-CoA + Oxaloacetate in the cytosol. Malonyl CoA pyruvate carboxytransferase, encoded by g.24465.CDS.818.
- (S)-methylmalonyl-CoA(5-) + pyruvate <=> Oxaloacetate + Propanoyl-CoA in the cytosol. S 2 Methyl 3 oxopropanoyl CoA pyruvate carboxyltransferase, encoded by g.24465.CDS.818.
- phosphate + Propanoyl-CoA => CoA + Propanoyl phosphate in the cytosol. Phosphate acetyltransferase (EC 2.3.1.222, 2.3.1.8), encoded by g.24465.CDS.1886.
- ADP + Propanoyl phosphate <=> ATP + propionate in the cytosol. Propionate kinase (EC 2.7.2.15), encoded by g.24465.CDS.1144.